Starch and sucrose metabolism in Saccharomyces cerevisiae S288C
Subsystem of Model Exported from COBRA Toolbox (hongzhonglu/yeast_GEM_multi_omics_analysis), a genome-scale metabolic model of Saccharomyces cerevisiae S288C. It holds 13 reactions and 31 genes.

1. 1,3-beta-glucan synthase
   UDP-D-glucose -> (1->3)-beta-D-glucan + H+ + UDP  (cytoplasm)
   Genes: (RHO1 [YPR165W] and FKS1 [YLR342W]) or (RHO1 [YPR165W] and GSC2 [YGR032W]) or (RHO1 [YPR165W] and FKS3 [YMR306W])
   Note: MetaNetX ID curated (PR #220)

2. 1,6-beta-glucan synthase
   UDP-D-glucose -> (1->6)-beta-D-glucan + H+ + UDP  (cytoplasm)
   Genes: SKN1 [YGR143W] or KRE6 [YPR159W]

3. alpha,alpha-trehalase
   H2O + trehalose -> 2 D-glucose  (cytoplasm)
   Genes: ATH1 [YPR026W] or NTH2 [YBR001C]

4. alpha,alpha-trehalose-phosphate synthase (UDP-forming)
   D-glucose 6-phosphate + UDP-D-glucose -> alpha,alpha-trehalose 6-phosphate + H+ + UDP  (cytoplasm)
   Genes: (TPS1 [YBR126C] and TPS2 [YDR074W] and TSL1 [YML100W]) or (TPS1 [YBR126C] and TPS2 [YDR074W] and TPS3 [YMR261C])
   Note: MetaNetX ID curated (PR #220)

5. trehalose-phosphatase
   alpha,alpha-trehalose 6-phosphate + H2O -> phosphate + trehalose  (cytoplasm)
   Genes: (TPS1 [YBR126C] and TPS2 [YDR074W] and TSL1 [YML100W]) or (TPS1 [YBR126C] and TPS2 [YDR074W] and TPS3 [YMR261C])

6. alpha,alpha-trehalase
   H2O + trehalose -> 2 D-glucose  (cytoplasm)
   Genes: NTH1 [YDR001C]

7. alpha-glucosidase
   H2O + maltose -> 2 D-glucose  (cytoplasm)
   Genes: MAL32 [YBR299W] or IMA1 [YGR287C] or MAL12 [YGR292W] or IMA3 [YIL172C] or IMA5 [YJL216C] or IMA4 [YJL221C]
   Note: MetaNetX ID curated (PR #220) | KEGG ID curated (PR #220) | alternative KEGG ID R06084 (PR #220)

8. exo-1,3-beta-glucan glucohydrase
   (1->3)-beta-D-glucan + H2O -> D-glucose  (cytoplasm)
   Genes: EXG2 [YDR261C] or BGL2 [YGR282C] or EXG1 [YLR300W] or DSE4 [YNR067C] or SPR1 [YOR190W]

9. glucan 1,4-alpha-glucosidase, vacuole
   glycogen + H2O -> D-glucose  (cytoplasm)
   Genes: SGA1 [YIL099W]

10. glycogen (starch) synthase
   UDP-D-glucose -> glycogen + H+ + UDP  (cytoplasm)
   Genes: (GSY1 [YFR015C] and GLG2 [YJL137C]) or (GSY1 [YFR015C] and GLG1 [YKR058W]) or (GLG2 [YJL137C] and GSY2 [YLR258W]) or (GLG1 [YKR058W] and GSY2 [YLR258W])
   Note: MetaNetX ID curated (PR #220) | model.S(610,399) curated (PR #222)

11. glucan 1,4-alpha-glucosidase
   glycogen + H2O -> D-glucose  (cytoplasm)
   Genes: GDB1 [YPR184W]

12. glycogen phosphorylase
   glycogen + phosphate -> D-glucose 1-phosphate  (cytoplasm)
   Genes: GPH1 [YPR160W]

13. alpha-glucosidase
   H2O + 6-O-alpha-D-glucopyranosyl-D-fructofuranose -> D-fructose + D-glucose  (cytoplasm)

Genes: RHO1, FKS1, GSC2, FKS3, SKN1, KRE6, ATH1, NTH2, NTH1, TPS1, TPS2, TSL1, TPS3, MAL32, IMA1, MAL12, IMA3, IMA5, IMA4, EXG2, BGL2, EXG1, DSE4, SPR1, GDB1, SGA1, GSY1, GLG2, GLG1, GSY2, GPH1